AGORA2 Escherichia coli MS 84 1: Xenobiotics metabolism
Organism: Escherichia coli MS 84 1
35 reactions and 42 genes.

reaction | equation | compartment | EC | gene rule | PMID
AMMCL: 2-Aryl-2-methylmalonate carboxy-lyase | 2-Aryl-2-methylmalonate + H+ <=> 2-Arylpropionate + CO2 | cytosol | - | WP_001283499.1 or HMPREF9536_RS19535 | -
APOR: alcophosphamide:NAD+ oxidoreductase | Aldophosphamide + H+ + NADH <=> Alcophosphamide + NAD+ | cytosol | - | WP_000737352.1 or HMPREF9536_RS02440 or HMPREF9536_RS07420 or WP_024199058.1 or HMPREF9536_RS18155 or HMPREF9536_RS20870 or HMPREF9536_RS15115 or WP_000855625.1 | -
CBZALDDH: 2-carboxybenzaldehyde dehydrogenase | H2O + NAD+ + o-Formylbenzoic acid <=> 2 H+ + NADH + Phthalate | cytosol | - | WP_000799956.1 or WP_001289162.1 or HMPREF9536_RS01985 | -
CHAOR: Cyclohexylamine:oxygen oxidoreductase (deaminating) | Cyclohexylamine + H2O + O2 => Cyclohexanone + Hydrogen peroxide + Ammonium | cytosol | - | WP_001094499.1 or HMPREF9536_RS14840 | -
HCHACHL: (1-Hydroxycyclohexan-1-yl)acetyl-CoA cyclohexanone-lyase | (1-Hydroxycyclohexan-1-yl)acetyl-CoA <=> Acetyl-CoA + Cyclohexanone + H+ | cytosol | - | WP_001013499.1 or HMPREF9536_RS18285 | -
CLPOR: cis-3-Chloro-2-propene-1-ol:NAD+ oxidoreductase | cis-3-Chloro-2-propene-1-ol + NAD+ <=> cis-3-Chloroallyl aldehyde + H+ + NADH | cytosol | - | WP_000855625.1 or HMPREF9536_RS15115 or HMPREF9536_RS20870 or HMPREF9536_RS18155 or WP_024199058.1 or HMPREF9536_RS07420 or HMPREF9536_RS02440 or WP_000737352.1 | -
CSPRNAH: Cephalosporin-C acetylhdrolase | Cephalosporin C + H2O <=> Acetate + Deacetylcephalosporin C + H+ | cytosol | - | WP_001296987.1 | -
DCAMT: Malonyl-CoA:3,4-dichloroaniline N-malonyltransferase | 3,4-Dichloroaniline + Malonyl-CoA <=> N-(3,4-Dichlorophenyl)-malonamate + CoA | cytosol | - | WP_000187900.1 or HMPREF9536_RS02370 | -
DCMTHCL: Dichloromethane chloride-lyase (chloride-hydrolysing) | Dichloromethane + H2O <=> 2 Hydrochloric Acid + formaldehyde | cytosol | - | WP_000281680.1 or HMPREF9536_RS15535 or HMPREF9536_RS08725 | -
FALDOR: formaldehyde:NAD+ oxidoreductase (mycothiol-formylating) | formaldehyde + Mycothiol + NAD+ <=> H+ + NADH + S-Formylmycothiol | cytosol | - | HMPREF9536_RS01985 or WP_001289162.1 or WP_000799956.1 | -
DHFUAH: 5,6-dihydro-5-fluorouracil amidohydrolase | 5,6-Dihydro-5-fluorouracil + H2O <=> alpha-Fluoro-beta-ureidopropionic acid + H+ | cytosol | - | HMPREF9536_RS08000 or HMPREF9536_RS11960 | -
DOFCAH: 5-deoxy-5-fluorocytidine aminohydrolase | 5-Deoxy-5-fluorocytidine + H2O + H+ <=> 5-Deoxy-5-fluorouridine + Ammonium | cytosol | - | HMPREF9536_RS19100 | -
FASPIH: N-Formimino-L-aspartate iminohydrolase | H2O + N-Formimino-L-aspartate <=> N-Formyl-L-aspartate + Ammonium | cytosol | - | HMPREF9536_RS19035 | -
FDOUPT: ATP:5-fluorodeoxyuridine 5-phosphotransferase | 5-Fluorodeoxyuridine + ATP <=> 5-Fluorodeoxyuridine monophosphate + ADP | cytosol | - | WP_001173673.1 | -
FUDNPT: ATP:5-fluorouridine 5-phosphotransferase | 5-Fluorouridine + ATP <=> 5-Fluorouridine monophosphate + ADP | cytosol | - | HMPREF9536_RS05150 or WP_000808376.1 | -
FUMNPRT: 5-fluorouridine monophosphate:diphosphate phospho-alpha-D-ribosyl-transferase | 5-Fluorouracil + H+ + 5-Phospho-alpha-D-ribose 1-diphosphate <=> 5-Fluorouridine monophosphate + Diphosphate | cytosol | - | HMPREF9536_RS16890 or WP_000334220.1 | -
GEMPPT: ATP:guanidinoethyyl-methyl-phosphate phosphotransferase | ATP + Guanidinoethyl methyl phosphate <=> ADP + H+ + N-Phosphoguanidinoethyl methyl phosphate | cytosol | - | WP_000529576.1 or HMPREF9536_RS17710 | -
HBZLFCL: 4-Hydroxybenzoylformate carboxy-lyase | 4-Hydroxybenzoylformate + H+ <=> 4-Hydroxybenzaldehyde (iJN746) + CO2 | cytosol | - | HMPREF9536_RS13035 | -
HMR_7038: Trichloroethanol:NAD+ Oxidoreductase | Chloral Hydrate + H+ + NADH => Trichloroethanol + H2O + NAD+ | cytosol | 1.1.1.1 | WP_024199058.1 or HMPREF9536_RS18155 or HMPREF9536_RS20870 or HMPREF9536_RS15115 or WP_000855625.1 or WP_000737352.1 or HMPREF9536_RS02440 or HMPREF9536_RS07420 | -
HMSALDOR: 4-Hydroxymethylsalicylaldehyde: NAD+ Oxidoreductase | 2-Hydroxy-4-hydroxymethyl-benzaldehyde + H2O + NAD+ <=> 4-Hydroxymethylsalicylate + 2 H+ + NADH | cytosol | - | HMPREF9536_RS01985 or WP_001289162.1 or WP_000799956.1 | -
HNALDOR: 1-Hydroxy-2-naphthaldehyde: NAD+ Oxidoreductase | 1-Hydroxy-2-naphthaldehyde + H2O + NAD+ <=> 1-Hydroxy-2-naphthoate + 2 H+ + NADH | cytosol | - | WP_001289162.1 or HMPREF9536_RS01985 or WP_000799956.1 | -
HOCHCCOAH: 2-hydroxy-6-oxocyclohexane-1-carbonyl-CoA hydrolase (decyclizing) | 6-Oxo-2-hydroxycyclohexane-1-carboxyl-CoA + H2O <=> 3-Hydroxypimelyl-CoA + H+ | cytosol | - | HMPREF9536_RS18300 or WP_000425460.1 or HMPREF9536_RS23180 | -
HPTHOOR: 4-hydroxy-5-phenyltetrahydro-1,3-oxazin-2-one:NAD+ oxidoreductase | 4-Hydroxy-5-phenyltetrahydro-1,3-oxazin-2-one + NAD+ <=> 5-Phenyl-1,3-oxazinane-2,4-dione + H+ + NADH | cytosol | - | WP_000855625.1 or HMPREF9536_RS15115 or HMPREF9536_RS20870 or HMPREF9536_RS18155 or WP_024199058.1 or HMPREF9536_RS07420 or HMPREF9536_RS02440 or WP_000737352.1 | -
IPBET: 3-Isopropylbut-3-enoyl-CoA thioesterase | 3-Isopropylbut-3-enoyl-CoA + H2O <=> 3-Isopropylbut-3-enoic acid + CoA + 2 H+ | cytosol | - | HMPREF9536_RS23180 or WP_000425460.1 or HMPREF9536_RS18300 | -
KCHCCOAH: 2-Ketocyclohexane-1-carboxyl-CoA Hydrolase | 2-Oxocyclohexane-1-carbonyl-CoA + H2O <=> 2 H+ + Pimeloyl-CoA | cytosol | - | WP_000425460.1 or HMPREF9536_RS18300 or HMPREF9536_RS23180 | -
MDOCPPT: ATP:5-methyldeoxycytidine-5-phosphate phosphotransferase | ATP + Deoxy-5-methylcytidylate <=> 5-Methyldeoxycytidine diphosphate + ADP | cytosol | - | WP_000224573.1 | -
MSALDOR: 3-Methylsalicylaldehyde: NAD+ Oxidoreductase | H2O + 2-Hydroxy-3-methylbenzaldehyde + NAD+ <=> 3-Methylsalicylate + 2 H+ + NADH | cytosol | - | HMPREF9536_RS01985 or WP_001289162.1 or WP_000799956.1 | -
NPTHALDOR: 1-Naphthaldehyde: NAD+ Oxidoreductase | 1-Naphthaldehyde + H2O + NAD+ <=> alpha-Naphthoic acid + 2 H+ + NADH | cytosol | - | WP_001289162.1 or HMPREF9536_RS01985 or WP_000799956.1 | -
NPTHLTOR: 2-Naphthaldehyde: NAD+ Oxidoreductase | 2-Naphthaldehyde + H2O + NAD+ <=> beta-Naphthoic acid + 2 H+ + NADH | cytosol | - | WP_001289162.1 or HMPREF9536_RS01985 or WP_000799956.1 | -
PCNH: Penicillin hydrolase | H2O + Penicillin <=> H+ + Penicilloic acid | cytosol | - | HMPREF9536_RS08000 or HMPREF9536_RS11960 | -
PNCLNH: Penicillin G Hydrolase | H2O + Penicillin G => Benzylpenicilloic acid + H+ | cytosol | - | HMPREF9536_RS08000 or HMPREF9536_RS11960 | -
PPDMCOR: 2-phenyl-1,3-propanediol monocarbamate:NAD+ oxidoreductase | 2-Phenyl-1,3-propanediol monocarbamate + NAD+ <=> 3-Carbamoyl-2-phenylpropionaldehyde + H+ + NADH | cytosol | - | WP_000737352.1 or HMPREF9536_RS02440 or HMPREF9536_RS07420 or HMPREF9536_RS18155 or WP_024199058.1 or WP_000855625.1 or HMPREF9536_RS15115 or HMPREF9536_RS20870 | -
TCLPOR: trans-3-Chloro-2-propene-1-ol:NAD+ oxidoreductase | NAD+ + trans-3-Chloro-2-propene-1-ol <=> H+ + NADH + trans-3-Chloroallyl aldehyde | cytosol | - | HMPREF9536_RS18155 or WP_024199058.1 or HMPREF9536_RS15115 or WP_000855625.1 or HMPREF9536_RS20870 or WP_000737352.1 or HMPREF9536_RS07420 or HMPREF9536_RS02440 | -
TIMNPOR: 6-thioinosine 5-monophosphate:NAD+ oxidoreductase | 6-Thioinosine 5-monophosphate + H2O + NAD+ <=> 6-Thioxanthine 5-monophosphate + H+ + NADH | cytosol | - | WP_001299507.1 | -
VMCNPT: ATP:viomycin O-phosphotransferase | ATP + Viomycin <=> ADP + H+ + O-Phosphoviomycin | cytosol | - | HMPREF9536_RS06545 or WP_000002907.1 | -